Alanine and aspartate metabolism in Bifidobacterium animalis subsp lactis BLC1
Subsystem of AGORA2 Bifidobacterium animalis subsp lactis BLC1, a genome-scale metabolic model of Bifidobacterium animalis subsp lactis BLC1, version 2.01. It holds 8 reactions and 12 genes.

1. Alanine glyoxylate aminotransferase (irreversible) (AGTi), EC 2.6.1.44
   L-alanine + glyoxylate -> Glycine + Pyruvate  (cytosol)
   Genes: unknown gene and WP_012619622.1

2. Alanine Racemase (ALAR), EC 5.1.1.1
   L-alanine <-> D-alanine  (cytosol)
   Genes: 1075106.4.590.peg

3. D-alanine--D-alanine ligase (EC 6.3.2.4) (ALAALA)
   2 D-alanine + ATP -> ADP + D-Alanyl-D-alanine + H+ + phosphate  (cytosol)

4. Argininosuccinate Synthase (ARGSS), EC 6.3.4.5
   L-aspartate + ATP + L-citrulline -> AMP + N(omega)-(L-Arginino)succinate + H+ + Diphosphate  (cytosol)
   Genes: 1075106.4.730_23.peg

5. Argininosuccinate Lyase (ARGSL), EC 4.3.2.1
   N(omega)-(L-Arginino)succinate <-> L-arginine + Fumarate  (cytosol)
   Genes: 1075106.4.649_25.peg or 1075106.4.731_26.peg

6. L-aspartase (ASPT), EC 4.3.1.1
   L-aspartate -> Fumarate + Ammonium  (cytosol)
   Genes: WP_004217692.1 or BLC1_RS05115

7. Aspartate Transaminase (ASPTA), EC 2.6.1.1
   2-Oxoglutarate + L-aspartate <-> L-glutamate + Oxaloacetate  (cytosol)
   Genes: 1075106.4.1267.peg or 1075106.4.1314.peg or 1075106.4.259.peg or 1075106.4.312.peg

8. L-Asparagine:hydroxylamine gamma-aspartyltransferase (HAGAT)
   L-asparagine + H+ + Hydroxylamine <-> L-Aspartylhydroxamate + Ammonium  (cytosol)
   Genes: WP_004218767.1